AGORA2 Bacillus cereus BAG4O 1: Ubiquinone and other terpenoid-quinone biosynthesis
Organism: Bacillus cereus BAG4O 1
26 reactions and 17 genes.

1. Chorismate pyruvate lyase, EC 4.1.3.40
   chorismate -> 4-hydroxybenzoate + Pyruvate  (cytosol)
   MetaNetX MNXR1161

2. Hydroxybenzoate octaprenyltransferase, EC 2.5.1.39
   4-hydroxybenzoate + all-trans-Octaprenyl diphosphate -> 3-Octaprenyl-4-hydroxybenzoate + Diphosphate  (cytosol)
   MetaNetX MNXR55621

3. Octaprenyl-hydroxybenzoate decarboxylase, EC 4.1.1.-
   3-Octaprenyl-4-hydroxybenzoate + H+ -> 2-Octaprenylphenol + CO2  (cytosol)
   MetaNetX MNXR3978

4. 2-Octaprenylphenol hydroxylase (anaerobic)
   2-Octaprenylphenol + 2 ATP + 3 H2O + NAD+ -> 2-Octaprenyl-6-hydroxyphenol + 2 ADP + 3 H+ + NADH + 2 phosphate  (cytosol)
   MetaNetX MNXR3981

5. 2-octaprenyl-6-hydroxyphenol methylase, EC 2.1.1.222, 2.1.1.64
   2-Octaprenyl-6-hydroxyphenol + S-Adenosyl-L-methionine -> 2-Octaprenyl-6-methoxyphenol + S-Adenosyl-L-homocysteine + H+  (cytosol)
   Genes: WP_000444386.1 or IE7_RS05530
   MetaNetX MNXR3953

6. 2-octaprenyl-6-methoxyphenol hydroxylase (anaerobic), EC 1.14.13.-
   2-Octaprenyl-6-methoxyphenol + 2 ATP + 3 H2O + NAD+ -> 2-Octaprenyl-6-methoxy-1,4-benzoquinol + 2 ADP + 3 H+ + NADH + 2 phosphate  (cytosol)

7. 2-Octaprenyl-6-methoxy-benzoquinol methylase, EC 2.1.1.201
   2-Octaprenyl-6-methoxy-1,4-benzoquinol + S-Adenosyl-L-methionine -> 2-Octaprenyl-3-methyl-6-methoxy- 1,4-benzoquinol + S-Adenosyl-L-homocysteine + H+  (cytosol)
   MetaNetX MNXR69584

8. 2-Octaprenyl-3-methyl-6-methoxy-1,4-benzoquinol hydroxylase (anaerobic), EC 1.14.13.-
   2-Octaprenyl-3-methyl-6-methoxy- 1,4-benzoquinol + 2 ATP + 3 H2O + NAD+ -> 2-Octaprenyl-3-methyl-5-hydroxy-6-methoxy-1,4-benzoquinol + 2 ADP + 3 H+ + NADH + 2 phosphate  (cytosol)
   MetaNetX MNXR69587

9. 3-Dimethylubiquinonol 3-methyltransferase, EC 2.1.1.64
   2-Octaprenyl-3-methyl-5-hydroxy-6-methoxy-1,4-benzoquinol + S-Adenosyl-L-methionine -> S-Adenosyl-L-homocysteine + H+ + Ubiquinol-8  (cytosol)
   MetaNetX MNXR1632

10. S-adenosylmethione,2-demthylmenaquinone methyltransferase (menaquinone 7)
   S-Adenosyl-L-homocysteine + Menaquinol 7 + NADP+ -> 2-Demethylmenaquinone 7 + S-Adenosyl-L-methionine + NADPH  (cytosol)
   MetaNetX MNXR93929

11. 1,4-dihydroxy-2-naphthoate polyprenyltransferase, EC 2.5.1.74
   2-Demethylmenaquinone 7 + CO2 + NADH + Diphosphate -> 1,4-Dihydroxy-2-naphthoate + all-trans-Heptaprenyl diphosphate + NAD+  (cytosol)
   MetaNetX MNXR79883

12. 1,4-dihydroxy-2-naphthoate octaprenyltransferase (EC 2.5.1.74)
   1,4-Dihydroxy-2-naphthoate + Phytyl diphosphate <-> CO2 + Demethylphylloquinone + H+ + Diphosphate  (cytosol)
   Genes: WP_000425740.1
   MetaNetX MNXR74896

13. 2-heptaprenyl-1,4-naphthoquinone methyltransferase (EC 2.1.1.163), EC 2.1.1.-
   S-Adenosyl-L-methionine + Demethylphylloquinone <-> S-Adenosyl-L-homocysteine + H+ + phylloquinone  (cytosol)
   Genes: (IE7_RS15925 or IE7_RS02565) or (WP_000444386.1 or IE7_RS05530)
   MetaNetX MNXR74897

14. 1,4-dihydroxy-2-naphthoate octaprenyltransferase
   1,4-Dihydroxy-2-naphthoate + all-trans-Octaprenyl diphosphate -> 2-Demethylmenaquinone 8 + CO2 + H+ + Diphosphate  (cytosol)
   Genes: 1053185.3.4767.peg

15. S-adenosylmethione:2-demthylmenaquinone methyltransferase (menaquinone 8)
   2-Demethylmenaquinone 8 + S-Adenosyl-L-methionine -> S-Adenosyl-L-homocysteine + H+ + Menaquinone 8  (cytosol)
   Genes: IE7_RS15925 or IE7_RS02565

16. 1,4-dihydroxy-2-naphthoate octaprenyltransferase, EC 2.5.1.74
   1,4-Dihydroxy-2-naphthoate + H+ + all-trans-Octaprenyl diphosphate -> 2-Demethylmenaquinol 8 + CO2 + Diphosphate  (cytosol)
   Genes: WP_000425740.1
   MetaNetX MNXR55224

17. S-adenosylmethione:2-demthylmenaquinole methyltransferase (menaquinone 8), EC 2.1.1.163
   2-Demethylmenaquinol 8 + S-Adenosyl-L-methionine -> S-Adenosyl-L-homocysteine + H+ + Menaquinol 8  (cytosol)
   MetaNetX MNXR710

18. 2 succinyl 6 hydroxy 2 4 cyclohexadiene 1 carboxylate synthase, EC 4.2.99.20, 2.2.1.9
   2-Oxoglutarate + H+ + Isochorismate <-> 2-Succinyl-6-hydroxy-2,4-cyclohexadiene-1-carboxylate + CO2 + Pyruvate  (cytosol)
   MetaNetX MNXR27537

19. O-succinylbenzoate-CoA synthase, EC 4.2.1.-
   2-Succinyl-6-hydroxy-2,4-cyclohexadiene-1-carboxylate -> H2O + o-Succinylbenzoate  (cytosol)
   Genes: 1053185.3.4761.peg
   MetaNetX MNXR4945

20. o-succinylbenzoate-CoA ligase, EC 6.2.1.26
   ATP + CoA + o-Succinylbenzoate -> AMP + Diphosphate + O-Succinylbenzoyl-CoA  (cytosol)
   Genes: 1053185.3.4762.peg
   MetaNetX MNXR4944

21. 1,4-dihydroxy-2-naphthoyl-CoA synthase
   H+ + O-Succinylbenzoyl-CoA -> 1,4-Dihydroxy-2-naphthoyl-CoA + H2O  (cytosol)
   Genes: IE7_RS23800 or (IE7_RS11825 or WP_000775433.1)

22. 1,4-dihydroxy-2-naphthoyl-CoA hydrolase
   1,4-Dihydroxy-2-naphthoyl-CoA + H2O -> CoA + 1,4-Dihydroxy-2-naphthoate + H+  (cytosol)
   Genes: 1053185.3.4802.peg

23. naphthoate synthase, EC 4.1.3.36
   O-Succinylbenzoyl-CoA -> CoA + 1,4-Dihydroxy-2-naphthoate  (cytosol)
   Genes: 1053185.3.4763.peg
   MetaNetX MNXR3857

24. isochorismate synthase, EC 5.4.99.6
   chorismate <-> Isochorismate  (cytosol)
   Genes: 1053185.3.2143.peg or 1053185.3.4766.peg
   MetaNetX MNXR3070

25. 2-succinyl-5-enolpyruvyl-6-hydroxy-3-cyclohexene-1-carboxylic-acid synthase, EC 2.2.1.9
   2-Oxoglutarate + H+ + Isochorismate -> 2-Succinyl-5-enolpyruvyl-6-hydroxy-3-cyclohexene-1-carboxylate + CO2  (cytosol)
   Genes: 1053185.3.4765.peg
   MetaNetX MNXR57284

26. 2-succinyl-6-hydroxy-2,4-cyclohexadiene-1-carboxylate synthase, EC 4.2.99.20
   2-Succinyl-5-enolpyruvyl-6-hydroxy-3-cyclohexene-1-carboxylate -> 2-Succinyl-6-hydroxy-2,4-cyclohexadiene-1-carboxylate + Pyruvate  (cytosol)
   Genes: 1053185.3.4764.peg
   MetaNetX MNXR57288